NT5008 (franciscozorrilla/melanie_screen_GEMs): Fructose and mannose metabolism
Organism: an organism or community that the file does not name
3 reactions.
The model file names no subsystems; reactions are grouped by the subsystem or pathway that their identifiers have in BiGG, VMH, KEGG or MetaCyc, so a group may be only a fragment of its pathway.

1. D Fructose 1 phosphate D glyceraldehyde 3 phosphate lyase, EC 4.1.2.13
   D-Fructose 1-phosphate <=> Dihydroxyacetone phosphate + D-Glyceraldehyde  (cytosol)

2. Mannose 1 phosphate guanylyltransferase, EC 2.7.7.13
   GTP + H+ + D-Mannose 1-phosphate => GDP-D-mannose + Diphosphate  (cytosol)

3. D sorbitol dehydrogenase  D fructose producing, EC 1.1.1.15
   Nicotinamide adenine dinucleotide + D-Sorbitol => D-Fructose + H+ + Nicotinamide adenine dinucleotide - reduced  (cytosol)